Valine, leucine, and isoleucine metabolism in Clostridium sp. SS2/1
Subsystem of Clostridium sp. SS2/1 (cgj-tang/MAMBO_MCMC_run), a genome-scale metabolic model of Clostridium sp. SS2/1. It holds 21 reactions and 26 genes.
The model file names no subsystems; reactions are grouped by the subsystem or pathway that their identifiers have in BiGG, VMH, KEGG or MetaCyc, so a group may be only a fragment of its pathway.

reaction | equation | compartment | EC | gene rule | PMID
acyl-CoA dehydrogenase (Isobutiryl-CoA) | 2 isobutyryl-CoA(4-) + O2 => 2 2-Methylprop-2-enoyl-CoA + 2 H2O | cytosol | 1.3.8.1 | 0000000.0.peg.1375 or 0000000.0.peg.2586 or 0000000.0.peg.2687 or 0000000.0.peg.2930 or 0000000.0.peg.2938 | -
dihydroxy-acid dehydratase (2,3-dihydroxy-3-methylbutanoate) | (R)-2,3-Dihydroxy-3-methylbutanoate => 3-methyl-2-oxobutanoate + H2O | cytosol | 4.2.1.9 | 411484.7.peg.563 | -
3-methyl-2-oxobutanoate synthase | 3-Carboxy-3-hydroxy-4-methylpentanoate + CoA + H+ <=> 3-methyl-2-oxobutanoate + Acetyl-CoA + H2O | cytosol | 2.3.3.13, 4.1.3.12 | 411484.7.peg.1010 | -
valine transaminase | 2-Oxoglutarate + L-valine <=> 3-methyl-2-oxobutanoate + L-glutamate(1-) | cytosol | 2.6.1.42 | 411484.7.peg.689 | -
isoleucine transaminase | 2-Oxoglutarate + L-isoleucine <=> 3-methyl-2-oxopentanoate + L-glutamate(1-) | cytosol | 2.6.1.42 | 411484.7.peg.689 | -
leucine transaminase | 2-Oxoglutarate + L-leucine <=> 4-methyl-2-oxopentanoate + L-glutamate(1-) | cytosol | 2.6.1.6 | 411484.7.peg.689 | -
3-isopropylmalate dehydrogenase (EC 1.1.1.85) | 3-Carboxy-2-hydroxy-4-methylpentanoate + NAD+ <=> 3-Carboxy-4-methyl-2-oxopentanoate + H+ + NADH | cytosol | 1.1.1.85 | 411484.7.peg.564 | -
2-Oxo-4-methyl-3-carboxypentanoate decarboxylation | 3-Carboxy-4-methyl-2-oxopentanoate + H+ => 4-methyl-2-oxopentanoate + CO2 | cytosol | 1.1.1.85 | - | -
3-isopropylmalate dehydratase | 3-Carboxy-2-hydroxy-4-methylpentanoate <=> 2-Isopropylmaleate + H2O | cytosol | 4.2.1.33 | (411484.7.peg.963 and 411484.7.peg.964) or (411484.7.peg.965 and 411484.7.peg.966) | -
2-isopropylmalate hydratase | 2-Isopropylmaleate + H2O <=> 3-Carboxy-3-hydroxy-4-methylpentanoate | cytosol | 4.2.1.33 | 0000000.0.peg.963 and 0000000.0.peg.964 and 0000000.0.peg.965 and 0000000.0.peg.966 | -
ketol-acid reductoisomerase (2,3-dihydroxy-3-methylbutanoate) | (R)-2,3-Dihydroxy-3-methylbutanoate + NADP+ <=> (S)-2-Acetolactate + H+ + NADPH | cytosol | 1.1.1.86 | 411484.7.peg.1569 | -
(S)-2-Acetolactate isomerase | (S)-2-Acetolactate <=> 2-Oxo-3-hydroxyisovalerate | cytosol | 5.4.99.3, 1.1.1.86 | 0000000.0.peg.1569 | -
ketol-acid reductoisomerase (2,3-dihydroxy-3-methylbutanoate) | (R)-2,3-Dihydroxy-3-methylbutanoate + NADP+ <=> 2-Oxo-3-hydroxyisovalerate + H+ + NADPH | cytosol | 1.1.1.86 | 411484.7.peg.1569 | -
3-oxoacid CoA-transferase (Succinyl-CoA: acetoacetate) | acetoacetate + Succinyl-CoA <=> Acetoacetyl-CoA + Succinate | cytosol | 2.8.3.5 | 0000000.0.peg.200 and 0000000.0.peg.201 | -
L-threonine deaminase | L-threonine => 2-Oxobutanoate + Ammonium | cytosol | 4.3.1.19 | 411484.7.peg.643 | -
(S)-2-Aceto-2-hydroxybutanoate pyruvate-lyase (carboxylating) | 2-Oxobutanoate + Hydroxy ethyl Thiamin diphosphate <=> (S)-2-Aceto-2-hydroxybutanoate + Thiamine diphosphate | cytosol | 2.2.1.6 | (411484.7.peg.1379 and 411484.7.peg.1380) or (411484.7.peg.1570 and 411484.7.peg.562) | -
(S)-2-Aceto-2-hydroxybutanoate isomerase | (S)-2-Aceto-2-hydroxybutanoate <=> (R)-3-Hydroxy-3-methyl-2-oxopentanoate | cytosol | 1.1.1.86, 5.4.99.3 | 0000000.0.peg.1569 | -
(R)-2,3-Dihydroxy-3-methylpentanoate:NADP+ oxidoreductase | (R)-2,3-Dihydroxy-3-methylpentanoate + NADP+ <=> (R)-3-Hydroxy-3-methyl-2-oxopentanoate + H+ + NADPH | cytosol | 1.1.1.86 | 0000000.0.peg.1569 | -
ketol-acid reductoisomerase (2-Acetolactate) | (S)-2-Aceto-2-hydroxybutanoate + H+ + NADPH <=> (R)-2,3-Dihydroxy-3-methylpentanoate + NADP+ | cytosol | 1.1.1.86 | 411484.7.peg.1569 | -
Dihydroxy-acid dehydratase (2,3-dihydroxy-3-methylpentanoate) | (R)-2,3-Dihydroxy-3-methylpentanoate => 3-methyl-2-oxopentanoate + H2O | cytosol | 4.2.1.9 | 411484.7.peg.563 | -
Lipoamide synthase | S-Acetyldihydrolipoamide + Thiamine diphosphate => Hydroxy ethyl Thiamin diphosphate + lipoamide | cytosol | 1.2.4.1 | - | -

Genes: 0000000.0.peg.1569, 411484.7.peg.1010, 411484.7.peg.1379, 411484.7.peg.1380, 411484.7.peg.1570, 411484.7.peg.562, 0000000.0.peg.1375, 0000000.0.peg.2586, 0000000.0.peg.2687, 0000000.0.peg.2930, 0000000.0.peg.2938, 411484.7.peg.563, 411484.7.peg.689, 411484.7.peg.564, 411484.7.peg.963, 411484.7.peg.964, 411484.7.peg.965, 411484.7.peg.966, 0000000.0.peg.963, 0000000.0.peg.964, 0000000.0.peg.965, 0000000.0.peg.966, 411484.7.peg.1569, 0000000.0.peg.200, 0000000.0.peg.201, 411484.7.peg.643